A KEGG organism pathway
Organism: Idiomarina sp. OXR-189 (Prokaryotes > Bacteria > other Gammaproteobacteria > Idiomarina)
The steps and any description are KEGG's general ones. This genome's genes are matched to them by orthology.
Only part of this genome's gene assignments is listed here.

Reactions:
- UDP-2,3-bis(3-hydroxytetradecanoyl)glucosamine + Lipid X => Lipid A disaccharide. UDP-2,3-bis(3-hydroxytetradecanoyl)glucosamine + Lipid X <=> UDP + Lipid A disaccharide (R04606, EC 2.4.1.182). Catalysed by lipid-A-disaccharide synthase: lpxB (UM402_05575).
- Lipid A disaccharide => 2,3,2'3'-Tetrakis(3-hydroxytetradecanoyl)-D-glucosaminyl-1,6-beta-D-glucosamine 1,4'-bisphosphate. ATP + Lipid A disaccharide <=> ADP + 2,3,2'3'-Tetrakis(3-hydroxytetradecanoyl)-D-glucosaminyl-1,6-beta-D-glucosamine 1,4'-bisphosphate (R04657, EC 2.7.1.130). Catalysed by tetraacyldisaccharide 4'-kinase: lpxK (UM402_07835).

The pathway described above: Lipopolysaccharide biosynthesis - Idiomarina sp. OXR-189
KEGG pathway idx00540
Class: Metabolism > Glycan biosynthesis and metabolism

Lipopolysaccharide (LPS) is the major component of the outer membrane of Gram-negative bacteria consisting of three domains: a hydrophobic anchor called lipid A, a non-repeating core oligosaccharide (OS) and a repetitive glycan polymer called O-antigen or O-polysaccharide (O-PS). The enzymes for the biosynthesis of lipid A are well conserved among Gram-negative bacterial species. The core OS connecting lipid A with O-antigen is divided into inner and outer parts. Five core types, K-12 and R1-R4, are identified in Escherichia coli, with the common inner part composed of Kdo (ketodeoxyoctulosonic acid) and Hep (heptose) residues and the outer part made of various sugar residues. O-antigen is the most variable part used for serotyping of pathogenic Escherichia coli, where about 170 types are known. All three domains are involved in toxicity, pathogenicity, antimicrobial resistance and other activities.
